Glycerophospholipid metabolism in Bacillus cereus HuB5 5 (part 1 of 2)
Subsystem of AGORA2 Bacillus cereus HuB5 5, a genome-scale metabolic model of Bacillus cereus HuB5 5, version 2.01. It holds 203 reactions and 87 genes.

1. 14-methyl-hexa-decanoyl-ACP[acyl-carrier-protein] transferase (AIHPDCOATA), EC 2.3.1.180
   14-methyl-hexa-decanoyl-ACP + CoA ⇌ acyl carrier protein + fa12coa,Anteiso-C17:0 CoA Anteisoheptadecanoyl-CoA  (cytosol)
   Genes: IGO_RS17935 or WP_000515914.1

2. 2-methylbutanoyl-CoA[acyl-carrier-protein] transferase (2MBCOATA), EC 2.3.1.180
   2-methylbutanoyl-CoA(4-) + acyl carrier protein ⇌ 2-methylbutanoyl-ACP,2-methylbutyryl-ACP + CoA  (cytosol)
   Genes: WP_000515914.1 or IGO_RS17935

3. 12-methyl-tetra-decanoyl-ACP[acyl-carrier-protein] transferase (AIPDCOATA), EC 2.3.1.180
   12-methyl-tetra-decanoyl-ACP + CoA ⇌ acyl carrier protein + fa4coa,Anteiso-C15:0 CoA Anteisopentadecanoyl-CoA  (cytosol)
   Genes: WP_000515914.1 or IGO_RS17935

4. 2-methylpropionyl-CoA[acyl-carrier-protein] transferase (IBCOATA), EC 2.3.1.180
   acyl carrier protein + isobutyryl-CoA(4-) ⇌ 2-methylpropionyl-ACP,isobutyryl-ACP + CoA  (cytosol)
   Genes: WP_000515914.1 or IGO_RS17935

5. 14-methyl-pentadecanoyl-ACP[acyl-carrier-protein] transferase (IHDCOATA), EC 2.3.1.180
   14-methyl-pentadecanoyl-ACP + CoA ⇌ acyl carrier protein + fa6coa,Iso-C16:0 CoA Isohexadecanoyl-CoA  (cytosol)
   Genes: IGO_RS17935 or WP_000515914.1

6. 15-methyl-hexa-decanoyl-ACP[acyl-carrier-protein] transferase (IHPDCOATA), EC 2.3.1.180
   15-methyl-hexa-decanoyl-ACP + CoA ⇌ acyl carrier protein + fa11coa, Iso-C17:0 CoA Isoheptadecanoyl-CoA  (cytosol)
   Genes: IGO_RS17935 or WP_000515914.1

7. 13-methyl-tetra-decanoyl-ACP[acyl-carrier-protein] transferase (IPDCOATA), EC 2.3.1.180
   13-methyl-tetra-decanoyl-ACP + CoA ⇌ acyl carrier protein + fa3coa,Iso-C15:0 CoA Isopentadecanoyl-CoA  (cytosol)
   Genes: WP_000515914.1 or IGO_RS17935

8. 12-methyl-tridecanoyl-ACP[acyl-carrier-protein] transferase (ITDCOATA), EC 2.3.1.180
   12-methyl-tridecanoyl-ACP + CoA ⇌ acyl carrier protein + fa1coa,Iso-C14:0 CoA Isotetradecanoyl-CoA  (cytosol)
   Genes: IGO_RS17935 or WP_000515914.1

9. 3-methylbutanoyl-CoA[acyl-carrier-protein] transferase (IVCOATA), EC 2.3.1.180
   acyl carrier protein + Isovaleryl-CoA ⇌ 3-methylbutanoyl-ACP,isovaleryl-ACP + CoA  (cytosol)
   Genes: WP_000515914.1 or IGO_RS17935

10. hexadecanoyl-ACP[acyl-carrier-protein] transferase (PMTCOATA), EC 2.3.1.180
   CoA + Palmitoyl-ACP (n-C16:0ACP) ⇌ acyl carrier protein + Palmitoyl-CoA (n-C16:0CoA)  (cytosol)
   Genes: IGO_RS17935 or WP_000515914.1

11. stearyl-ACP[acyl-carrier-protein] transferase (STCOATA), EC 2.3.1.180
   CoA + Octadecanoyl-ACP (n-C18:0ACP) ⇌ acyl carrier protein + Stearoyl-CoA (n-C18:0CoA)  (cytosol)
   Genes: IGO_RS17935 or WP_000515914.1

12. tetradecanoyl-ACP[acyl-carrier-protein] transferase (TDCOATA), EC 2.3.1.180
   CoA + Myristoyl-ACP (n-C14:0ACP) ⇌ acyl carrier protein + Tetradecanoyl-CoA (n-C14:0CoA)  (cytosol)
   Genes: WP_000515914.1 or IGO_RS17935

13. myristoyl-1-acylglycerol-3-phosphate O-acyltransferase (ACOAAGPAT140), EC 2.3.1.51
   1-tetradecanoyl-sn-glycerol 3-phosphate + Tetradecanoyl-CoA (n-C14:0CoA) → CoA + 1,2-ditetradecanoyl-sn-glycerol 3-phosphate  (cytosol)
   Genes: IGO_RS10210 or WP_000616563.1 or IGO_RS00645 or WP_000277795.1

14. CDP-diacylglycerol synthetase (n-C14:0) (DASYN140), EC 2.7.7.41
   CTP + H+ + 1,2-ditetradecanoyl-sn-glycerol 3-phosphate → CDP-1,2-ditetradecanoylglycerol + Diphosphate  (cytosol)
   Genes: IGO_RS17785 or WP_000813595.1

15. Phosphatidylglycerol synthase (n-C14:0) (PGSA140), EC 2.7.8.5
   CDP-1,2-ditetradecanoylglycerol + Glycerol 3-phosphate → CMP + H+ + Phosphatidylglycerophosphate (ditetradecanoyl, n-C14:0)  (cytosol)
   Genes: WP_001052980.1 or IGO_RS17590

16. phosphatidylglycerol phosphate phosphatase (n-C14:0) (PGPP140), EC 3.1.3.27
   H2O + Phosphatidylglycerophosphate (ditetradecanoyl, n-C14:0) → Phosphatidylglycerol (ditetradecanoyl, n-C14:0) + phosphate  (cytosol)
   Genes: WP_000665097.1 or (IGO_RS22490 or IGO_RS05705 or IGO_RS10545)

17. myristoyl-cardiolipin synthase (CLPNS140), EC 2.7.8.-
   2 Phosphatidylglycerol (ditetradecanoyl, n-C14:0) ⇌ cardiolipin (tetratetradecanoyl, n-C14:0) + Glycerol  (cytosol)
   Genes: IGO_RS25230 or IGO_RS05145 or IGO_RS09140 or IGO_RS02555 or IGO_RS26675 or IGO_RS07915 or WP_000591925.1 or WP_002040393.1

18. palmitoyl-cardiolipin synthase (CLPNS160), EC 2.7.8.-
   2 Phosphatidylglycerol (dihexadecanoyl, n-C16:0) ⇌ cardiolipin (tetrahexadecanoyl, n-C16:0) + Glycerol  (cytosol)
   Genes: IGO_RS09140 or IGO_RS05145 or IGO_RS02555 or IGO_RS26675 or IGO_RS07915 or WP_000591925.1 or WP_002040393.1 or IGO_RS25230

19. stearoyl-cardiolipin synthase (CLPNS180), EC 2.7.8.-
   2 Phosphatidylglycerol (dioctadecanoyl, n-C18:0) ⇌ cardiolipin (tetraoctadecanoyl, n-C18:0) + Glycerol  (cytosol)
   Genes: IGO_RS25230 or WP_000591925.1 or WP_002040393.1 or IGO_RS02555 or IGO_RS09140 or IGO_RS05145 or IGO_RS07915 or IGO_RS26675

20. anteisopentadecanoyl-cardiolipin synthase (CLPNSAI15), EC 2.7.8.-
   2 Phosphatidylglycerol (12-methyl-tetradecanoyl, anteiso-C15) ⇌ cardiolipin (12-methyl-tetradecanoyl, anteiso-C15) + Glycerol  (cytosol)
   Genes: IGO_RS25230 or IGO_RS02555 or IGO_RS05145 or IGO_RS09140 or IGO_RS07915 or IGO_RS26675 or WP_000591925.1 or WP_002040393.1

21. anteisoheptadecanoyl-cardiolipin synthase (CLPNSAI17), EC 2.7.8.-
   2 Phosphatidylglycerol (14-methyl-hexadecanoyl, anteiso-C17) ⇌ cardiolipin (14-methyl-hexadecanoyl, anteiso-C17) + Glycerol  (cytosol)
   Genes: IGO_RS26675 or IGO_RS07915 or IGO_RS05145 or IGO_RS09140 or IGO_RS02555 or WP_002040393.1 or WP_000591925.1 or IGO_RS25230

22. isotetradecanoyl-cardiolipin synthase (CLPNSI14), EC 2.7.8.-
   2 Phosphatidylglycerol (12-methyltridecanoyl, iso-C14) ⇌ cardiolipin (12-methyl-tridecanoyl, iso-C14) + Glycerol  (cytosol)
   Genes: WP_000591925.1 or WP_002040393.1 or IGO_RS05145 or IGO_RS09140 or IGO_RS02555 or IGO_RS26675 or IGO_RS07915 or IGO_RS25230

23. isopentadecanoyl-cardiolipin synthase (CLPNSI15), EC 2.7.8.-
   2 Phosphatidylglycerol (13-methyltetradecanoyl, iso-C15) ⇌ cardiolipin (13-methyl-tetradecanoyl, iso-C15) + Glycerol  (cytosol)
   Genes: IGO_RS25230 or IGO_RS02555 or IGO_RS09140 or IGO_RS05145 or IGO_RS07915 or IGO_RS26675 or WP_000591925.1 or WP_002040393.1

24. isohexadecanoyl-cardiolipin synthase (CLPNSI16), EC 2.7.8.-
   2 Phosphatidylglycerol (14-methylpentadecanoyl, iso-C16) ⇌ cardiolipin (14-methyl-pentadecanoyl, iso-C16) + Glycerol  (cytosol)
   Genes: IGO_RS07915 or IGO_RS26675 or IGO_RS02555 or IGO_RS09140 or IGO_RS05145 or WP_002040393.1 or WP_000591925.1 or IGO_RS25230

25. isoheptadecanoyl-cardiolipin synthase (CLPNSI17), EC 2.7.8.-
   2 Phosphatidylglycerol (15-methyl-hexadecanoyl, iso-C17) ⇌ cardiolipin (15-methyl-hexadecanoyl, iso-C17) + Glycerol  (cytosol)
   Genes: IGO_RS25230 or WP_000591925.1 or WP_002040393.1 or IGO_RS02555 or IGO_RS05145 or IGO_RS09140 or IGO_RS07915 or IGO_RS26675

26. Glycerol Kinase (GLYK), EC 2.7.1.30
   ATP + Glycerol → ADP + Glycerol 3-phosphate + H+  (cytosol)
   Genes: IGO_RS04470 or WP_000759976.1

27. glycerol-3-phosphate acyltransferase (C12:0) (G3PAT120), EC 2.3.1.15
   Dodecanoyl-ACP (n-C12:0ACP) + Glycerol 3-phosphate → 1-acyl-sn-glycerol 3-phosphate(2-) + acyl carrier protein  (cytosol)
   Genes: (WP_000258971.1 or WP_000610842.1) or (IGO_RS17940 and IGO_RS16545)

28. 1-tetradecanoyl-sn-glycerol 3-phosphate O-acyltransferase (n-C12:0) (AGPAT120), EC 2.3.1.51
   1-acyl-sn-glycerol 3-phosphate(2-) + Dodecanoyl-ACP (n-C12:0ACP) → acyl carrier protein + 1,2-didodecanoyl-sn-glycerol 3-phosphate  (cytosol)
   Genes: WP_000277795.1 or IGO_RS10210 or WP_000616563.1 or IGO_RS00645

29. CDP-diacylglycerol synthetase (n-C12:0) (DASYN120), EC 2.7.7.41
   CTP + H+ + 1,2-didodecanoyl-sn-glycerol 3-phosphate → CDP-1,2-didodecanoylglycerol + Diphosphate  (cytosol)
   Genes: WP_000813595.1 or IGO_RS17785

30. Phosphatidylglycerol synthase (n-C12:0) (PGSA120), EC 2.7.8.5
   CDP-1,2-didodecanoylglycerol + Glycerol 3-phosphate → CMP + H+ + Phosphatidylglycerophosphate (didodecanoyl, n-C12:0)  (cytosol)
   Genes: WP_001052980.1 or IGO_RS17590

31. phosphatidylglycerol phosphate phosphatase (n-C14:0) (PGPP120), EC 3.1.3.27
   H2O + Phosphatidylglycerophosphate (didodecanoyl, n-C12:0) → Phosphatidylglycerol (didodecanoyl, n-C12:0) + phosphate  (cytosol)
   Genes: WP_000665097.1 or (IGO_RS10545 or IGO_RS05705 or IGO_RS22490)

32. Phosphatidylserine syntase (n-C12:0) (PSSA120), EC 2.7.8.8
   CDP-1,2-didodecanoylglycerol + L-serine → CMP + H+ + phosphatidylserine (didodecanoyl, n-C12:0)  (cytosol)
   Genes: IGO_RS06370 or IGO_RS04175 or WP_000285425.1 or WP_002038081.1

33. Phosphatidylserine decarboxylase (n-C12:0) (PSD120), EC 4.1.1.65
   H+ + phosphatidylserine (didodecanoyl, n-C12:0) → CO2 + phosphatidylethanolamine (didodecanoyl, n-C12:0)  (cytosol)
   Genes: IGO_RS20445 or WP_001254986.1

34. Lysophospholipase L1 (2-acylglycerophosphotidate, n-C12:0) (LPLIPAL1A120), EC 3.1.1.5
   1-acyl-sn-glycerol 3-phosphate(2-) + H2O → laurate + Glycerol 3-phosphate + H+  (cytosol)
   Genes: IGO_RS22480 or IGO_RS08165

35. glycerol-3-phosphate acyltransferase (C14:0) (G3PAT140), EC 2.3.1.15
   Glycerol 3-phosphate + Myristoyl-ACP (n-C14:0ACP) → 1-tetradecanoyl-sn-glycerol 3-phosphate + acyl carrier protein  (cytosol)
   Genes: (WP_000610842.1 or WP_000258971.1) or (IGO_RS16545 and IGO_RS17940)

36. 1-tetradecanoyl-sn-glycerol 3-phosphate O-acyltransferase (n-C14:0) (AGPAT140), EC 2.3.1.51
   1-tetradecanoyl-sn-glycerol 3-phosphate + Myristoyl-ACP (n-C14:0ACP) → acyl carrier protein + 1,2-ditetradecanoyl-sn-glycerol 3-phosphate  (cytosol)
   Genes: WP_000277795.1 or IGO_RS10210 or IGO_RS00645 or WP_000616563.1

37. Lysophospholipase L1 (2-acylglycerophosphotidate, n-C14:0) (LPLIPAL1A140), EC 3.1.1.5
   1-tetradecanoyl-sn-glycerol 3-phosphate + H2O → Glycerol 3-phosphate + H+ + tetradecanoate (n-C14:0)  (cytosol)
   Genes: IGO_RS08165 or IGO_RS22480

38. glycerol-3-phosphate acyltransferase (C14:1) (G3PAT141), EC 2.3.1.15
   Glycerol 3-phosphate + cis-tetradec-7-enoyl-[acyl-carrier protein] (n-C14:1) → 1-tetradec-7-enoyl-sn-glycerol 3-phosphate + acyl carrier protein  (cytosol)
   Genes: (WP_000610842.1 or WP_000258971.1) or (IGO_RS16545 and IGO_RS17940)

39. 1-tetradec-7-enoyl-sn-glycerol 3-phosphate O-acyltransferase (n-C14:1) (AGPAT141), EC 2.3.1.51
   1-tetradec-7-enoyl-sn-glycerol 3-phosphate + cis-tetradec-7-enoyl-[acyl-carrier protein] (n-C14:1) → acyl carrier protein + 1,2-ditetradec-7-enoyl-sn-glycerol 3-phosphate  (cytosol)
   Genes: WP_000277795.1 or IGO_RS10210 or IGO_RS00645 or WP_000616563.1

40. CDP-diacylglycerol synthetase (n-C14:1) (DASYN141), EC 2.7.7.41
   CTP + H+ + 1,2-ditetradec-7-enoyl-sn-glycerol 3-phosphate → CDP-1,2-ditetradec-7-enoylglycerol + Diphosphate  (cytosol)
   Genes: WP_000813595.1 or IGO_RS17785

41. Phosphatidylglycerol synthase (n-C14:1) (PGSA141), EC 2.7.8.5
   CDP-1,2-ditetradec-7-enoylglycerol + Glycerol 3-phosphate → CMP + H+ + Phosphatidylglycerophosphate (ditetradec-7-enoyl, n-C14:1)  (cytosol)
   Genes: WP_001052980.1 or IGO_RS17590

42. phosphatidylglycerol phosphate phosphatase (n-C14:1) (PGPP141), EC 3.1.3.27
   H2O + Phosphatidylglycerophosphate (ditetradec-7-enoyl, n-C14:1) → Phosphatidylglycerol (ditetradec-7-enoyl, n-C14:1) + phosphate  (cytosol)
   Genes: WP_000665097.1 or (IGO_RS10545 or IGO_RS05705 or IGO_RS22490)

43. Phosphatidylserine syntase (n-C14:1) (PSSA141), EC 2.7.8.8
   CDP-1,2-ditetradec-7-enoylglycerol + L-serine → CMP + H+ + phosphatidylserine (ditetradec-7-enoyl, n-C14:1)  (cytosol)
   Genes: WP_000285425.1 or WP_002038081.1 or IGO_RS04175 or IGO_RS06370

44. Phosphatidylserine decarboxylase (n-C14:1) (PSD141), EC 4.1.1.65
   H+ + phosphatidylserine (ditetradec-7-enoyl, n-C14:1) → CO2 + phosphatidylethanolamine (ditetradec-7-enoyl, n-C14:1)  (cytosol)
   Genes: IGO_RS20445 or WP_001254986.1

45. Lysophospholipase L1 (2-acylglycerophosphotidate, n-C14:1) (LPLIPAL1A141), EC 3.1.1.5
   1-tetradec-7-enoyl-sn-glycerol 3-phosphate + H2O → Glycerol 3-phosphate + H+ + tetradecenoate (n-C14:1)  (cytosol)
   Genes: IGO_RS08165 or IGO_RS22480

46. glycerol-3-phosphate acyltransferase (C16:0) (G3PAT160), EC 2.3.1.15
   Glycerol 3-phosphate + Palmitoyl-ACP (n-C16:0ACP) → 1-hexadecanoyl-sn-glycerol 3-phosphate + acyl carrier protein  (cytosol)
   Genes: (WP_000610842.1 or WP_000258971.1) or (IGO_RS17940 and IGO_RS16545)

47. palmitoyl-1-acylglycerol-3-phosphate O-acyltransferase (ACOAAGPAT160), EC 2.3.1.51
   1-hexadecanoyl-sn-glycerol 3-phosphate + Palmitoyl-CoA (n-C16:0CoA) → CoA + 1,2-dihexadecanoyl-sn-glycerol 3-phosphate  (cytosol)
   Genes: WP_000277795.1 or IGO_RS00645 or WP_000616563.1 or IGO_RS10210

48. CDP-diacylglycerol synthetase (n-C16:0) (DASYN160), EC 2.7.7.41
   CTP + H+ + 1,2-dihexadecanoyl-sn-glycerol 3-phosphate → CDP-1,2-dihexadecanoylglycerol + Diphosphate  (cytosol)
   Genes: WP_000813595.1 or IGO_RS17785

49. Phosphatidylglycerol synthase (n-C16:0) (PGSA160), EC 2.7.8.5
   CDP-1,2-dihexadecanoylglycerol + Glycerol 3-phosphate → CMP + H+ + Phosphatidylglycerophosphate (dihexadecanoyl, n-C16:0)  (cytosol)
   Genes: IGO_RS17590 or WP_001052980.1

50. phosphatidylglycerol phosphate phosphatase (n-C16:0) (PGPP160), EC 3.1.3.27
   H2O + Phosphatidylglycerophosphate (dihexadecanoyl, n-C16:0) → Phosphatidylglycerol (dihexadecanoyl, n-C16:0) + phosphate  (cytosol)
   Genes: WP_000665097.1 or (IGO_RS05705 or IGO_RS10545 or IGO_RS22490)

51. Phosphatidylserine syntase (n-C16:0) (PSSA160), EC 2.7.8.8
   CDP-1,2-dihexadecanoylglycerol + L-serine → CMP + H+ + phosphatidylserine (dihexadecanoyl, n-C16:0)  (cytosol)
   Genes: IGO_RS06370 or IGO_RS04175 or WP_000285425.1 or WP_002038081.1

52. Phosphatidylserine decarboxylase (n-C16:0) (PSD160), EC 4.1.1.65
   H+ + phosphatidylserine (dihexadecanoyl, n-C16:0) → CO2 + phosphatidylethanolamine (dihexadecanoyl, n-C16:0)  (cytosol)
   Genes: IGO_RS20445 or WP_001254986.1

53. 1-hexadecanoyl-sn-glycerol 3-phosphate O-acyltransferase (n-C16:0) (AGPAT160), EC 2.3.1.51
   1-hexadecanoyl-sn-glycerol 3-phosphate + Palmitoyl-ACP (n-C16:0ACP) → acyl carrier protein + 1,2-dihexadecanoyl-sn-glycerol 3-phosphate  (cytosol)
   Genes: WP_000277795.1 or IGO_RS10210 or WP_000616563.1 or IGO_RS00645

54. Lysophospholipase L1 (2-acylglycerophosphotidate, n-C16:0) (LPLIPAL1A160), EC 3.1.1.5
   1-hexadecanoyl-sn-glycerol 3-phosphate + H2O → Glycerol 3-phosphate + H+ + Hexadecanoate (n-C16:0)  (cytosol)
   Genes: IGO_RS22480 or IGO_RS08165

55. glycerol-3-phosphate acyltransferase (C16:1) (G3PAT161), EC 2.3.1.15
   Glycerol 3-phosphate + cis-hexadec-9-enoyl-[acyl-carrier protein] (n-C16:1) → 1-hexadec-9-enoyl-sn-glycerol 3-phosphate + acyl carrier protein  (cytosol)
   Genes: (WP_000258971.1 or WP_000610842.1) or (IGO_RS17940 and IGO_RS16545)

56. 1-hexadec-7-enoyl-sn-glycerol 3-phosphate O-acyltransferase (n-C16:1) (AGPAT161), EC 2.3.1.51
   1-hexadec-9-enoyl-sn-glycerol 3-phosphate + cis-hexadec-9-enoyl-[acyl-carrier protein] (n-C16:1) → acyl carrier protein + 1,2-dihexadec-9-enoyl-sn-glycerol 3-phosphate  (cytosol)
   Genes: WP_000277795.1 or IGO_RS00645 or WP_000616563.1 or IGO_RS10210

57. CDP-diacylglycerol synthetase (n-C16:1) (DASYN161), EC 2.7.7.41
   CTP + H+ + 1,2-dihexadec-9-enoyl-sn-glycerol 3-phosphate → CDP-1,2-dihexadec-9-enoylglycerol + Diphosphate  (cytosol)
   Genes: WP_000813595.1 or IGO_RS17785

58. Phosphatidylglycerol synthase (n-C16:1) (PGSA161), EC 2.7.8.5
   CDP-1,2-dihexadec-9-enoylglycerol + Glycerol 3-phosphate → CMP + H+ + Phosphatidylglycerophosphate (dihexadec-9-enoyl, n-C16:1)  (cytosol)
   Genes: IGO_RS17590 or WP_001052980.1

59. phosphatidylglycerol phosphate phosphatase (n-C16:1) (PGPP161), EC 3.1.3.27
   H2O + Phosphatidylglycerophosphate (dihexadec-9-enoyl, n-C16:1) → Phosphatidylglycerol (dihexadec-9-enoyl, n-C16:1) + phosphate  (cytosol)
   Genes: WP_000665097.1 or (IGO_RS05705 or IGO_RS10545 or IGO_RS22490)

60. Phosphatidylserine syntase (n-C16:1) (PSSA161), EC 2.7.8.8
   CDP-1,2-dihexadec-9-enoylglycerol + L-serine → CMP + H+ + phosphatidylserine (dihexadec-9-enoyl, n-C16:1)  (cytosol)
   Genes: WP_000285425.1 or WP_002038081.1 or IGO_RS04175 or IGO_RS06370

61. Phosphatidylserine decarboxylase (n-C16:1) (PSD161), EC 4.1.1.65
   H+ + phosphatidylserine (dihexadec-9-enoyl, n-C16:1) → CO2 + phosphatidylethanolamine (dihexadec-9enoyl, n-C16:1)  (cytosol)
   Genes: IGO_RS20445 or WP_001254986.1

62. Lysophospholipase L1 (2-acylglycerophosphotidate, n-C16:1) (LPLIPAL1A161), EC 3.1.1.5
   1-hexadec-9-enoyl-sn-glycerol 3-phosphate + H2O → Glycerol 3-phosphate + H+ + Hexadecenoate (n-C16:1)  (cytosol)
   Genes: IGO_RS22480 or IGO_RS08165

63. glycerol-3-phosphate acyltransferase (C18:0) (G3PAT180), EC 2.3.1.15
   Glycerol 3-phosphate + Octadecanoyl-ACP (n-C18:0ACP) → 1-octadecanoyl-sn-glycerol 3-phosphate + acyl carrier protein  (cytosol)
   Genes: (WP_000258971.1 or WP_000610842.1) or (IGO_RS16545 and IGO_RS17940)

64. stearoyl-1-acylglycerol-3-phosphate O-acyltransferase (ACOAAGPAT180), EC 2.3.1.51
   1-octadecanoyl-sn-glycerol 3-phosphate + Stearoyl-CoA (n-C18:0CoA) → CoA + 1,2-dioctadecanoyl-sn-glycerol 3-phosphate  (cytosol)
   Genes: IGO_RS10210 or IGO_RS00645 or WP_000616563.1 or WP_000277795.1

65. CDP-diacylglycerol synthetase (n-C18:0) (DASYN180), EC 2.7.7.41
   CTP + H+ + 1,2-dioctadecanoyl-sn-glycerol 3-phosphate → CDP-1,2-dioctadecanoylglycerol + Diphosphate  (cytosol)
   Genes: WP_000813595.1 or IGO_RS17785

66. Phosphatidylglycerol synthase (n-C18:0) (PGSA180), EC 2.7.8.5
   CDP-1,2-dioctadecanoylglycerol + Glycerol 3-phosphate → CMP + H+ + Phosphatidylglycerophosphate (dioctadecanoyl, n-C18:0)  (cytosol)
   Genes: IGO_RS17590 or WP_001052980.1

67. phosphatidylglycerol phosphate phosphatase (n-C18:0) (PGPP180), EC 3.1.3.27
   H2O + Phosphatidylglycerophosphate (dioctadecanoyl, n-C18:0) → Phosphatidylglycerol (dioctadecanoyl, n-C18:0) + phosphate  (cytosol)
   Genes: WP_000665097.1 or (IGO_RS22490 or IGO_RS05705 or IGO_RS10545)

68. Phosphatidylserine syntase (n-C18:0) (PSSA180), EC 2.7.8.8
   CDP-1,2-dioctadecanoylglycerol + L-serine → CMP + H+ + phosphatidylserine (dioctadecanoyl, n-C18:0)  (cytosol)
   Genes: IGO_RS06370 or WP_002038081.1 or WP_000285425.1 or IGO_RS04175

69. Phosphatidylserine decarboxylase (n-C18:0) (PSD180), EC 4.1.1.65
   H+ + phosphatidylserine (dioctadecanoyl, n-C18:0) → CO2 + phosphatidylethanolamine (dioctadecanoyl, n-C18:0)  (cytosol)
   Genes: WP_001254986.1 or IGO_RS20445

70. Phosphatidate phosphatase (n-C18:0) (PAPA180), EC 3.1.3.4
   H2O + 1,2-dioctadecanoyl-sn-glycerol 3-phosphate → 1,2-Diacyl-sn-glycerol (dioctadecanoyl, n-C18:0) + phosphate  (cytosol)

71. diacylglycerol kinase (n-C18:0) (DAGK180), EC 2.7.1.107
   1,2-Diacyl-sn-glycerol (dioctadecanoyl, n-C18:0) + ATP → ADP + H+ + 1,2-dioctadecanoyl-sn-glycerol 3-phosphate  (cytosol)
   Genes: WP_000977668.1 or WP_000085758.1 or WP_000715513.1 or IGO_RS20265

72. 1-octadecanoyl-sn-glycerol 3-phosphate O-acyltransferase (n-C18:0) (AGPAT180), EC 2.3.1.51
   1-octadecanoyl-sn-glycerol 3-phosphate + Octadecanoyl-ACP (n-C18:0ACP) → acyl carrier protein + 1,2-dioctadecanoyl-sn-glycerol 3-phosphate  (cytosol)
   Genes: WP_000277795.1 or IGO_RS00645 or WP_000616563.1 or IGO_RS10210

73. Lysophospholipase L1 (2-acylglycerophosphotidate, n-C18:0) (LPLIPAL1A180), EC 3.1.1.5
   1-octadecanoyl-sn-glycerol 3-phosphate + H2O → Glycerol 3-phosphate + H+ + octadecanoate (n-C18:0)  (cytosol)
   Genes: IGO_RS08165 or IGO_RS22480

74. glycerol-3-phosphate acyltransferase (C18:1) (G3PAT181), EC 2.3.1.15
   Glycerol 3-phosphate + cis-octadec-11-enoyl-[acyl-carrier protein] (n-C18:1) → 1-octadec-11-enoyl-sn-glycerol 3-phosphate + acyl carrier protein  (cytosol)
   Genes: (WP_000610842.1 or WP_000258971.1) or (IGO_RS17940 and IGO_RS16545)

75. 1-octadec-7-enoyl-sn-glycerol 3-phosphate O-acyltransferase (n-C18:1) (AGPAT181), EC 2.3.1.51
   1-octadec-11-enoyl-sn-glycerol 3-phosphate + cis-octadec-11-enoyl-[acyl-carrier protein] (n-C18:1) → acyl carrier protein + 1,2-dioctadec-11-enoyl-sn-glycerol 3-phosphate  (cytosol)
   Genes: IGO_RS00645 or WP_000616563.1 or IGO_RS10210 or WP_000277795.1

76. CDP-diacylglycerol synthetase (n-C18:1) (DASYN181), EC 2.7.7.41
   CTP + H+ + 1,2-dioctadec-11-enoyl-sn-glycerol 3-phosphate → CDP-1,2-dioctadec-11-enoylglycerol + Diphosphate  (cytosol)
   Genes: IGO_RS17785 or WP_000813595.1

77. Phosphatidylglycerol synthase (n-C18:1) (PGSA181), EC 2.7.8.5
   CDP-1,2-dioctadec-11-enoylglycerol + Glycerol 3-phosphate → CMP + H+ + Phosphatidylglycerophosphate (dioctadec-11-enoyl, n-C18:1)  (cytosol)
   Genes: IGO_RS17590 or WP_001052980.1

78. phosphatidylglycerol phosphate phosphatase (n-C18:1) (PGPP181), EC 3.1.3.27
   H2O + Phosphatidylglycerophosphate (dioctadec-11-enoyl, n-C18:1) → Phosphatidylglycerol (dioctadec-11-enoyl, n-C18:1) + phosphate  (cytosol)
   Genes: WP_000665097.1 or (IGO_RS10545 or IGO_RS05705 or IGO_RS22490)

79. Phosphatidylserine syntase (n-C18:1) (PSSA181), EC 2.7.8.8
   CDP-1,2-dioctadec-11-enoylglycerol + L-serine → CMP + H+ + phosphatidylserine (dioctadec-11-enoyl, n-C18:1)  (cytosol)
   Genes: IGO_RS04175 or WP_002038081.1 or WP_000285425.1 or IGO_RS06370

80. Phosphatidylserine decarboxylase (n-C18:1) (PSD181), EC 4.1.1.65
   H+ + phosphatidylserine (dioctadec-11-enoyl, n-C18:1) → CO2 + phosphatidylethanolamine (dioctadec-11-enoyl, n-C18:1)  (cytosol)
   Genes: IGO_RS20445 or WP_001254986.1

81. Lysophospholipase L1 (2-acylglycerophosphotidate, n-C18:1) (LPLIPAL1A181), EC 3.1.1.5
   1-octadec-11-enoyl-sn-glycerol 3-phosphate + H2O → Glycerol 3-phosphate + H+ + octadecenoate (n-C18:1)  (cytosol)
   Genes: IGO_RS08165 or IGO_RS22480

82. anteisopentadecanoyl-glycerol-3-phosphate O-acyltransferase (G3PATAI15), EC 2.3.1.15
   fa4coa,Anteiso-C15:0 CoA Anteisopentadecanoyl-CoA + Glycerol 3-phosphate + H+ → 1-anteisopentadecanoyl-sn-glycerol 3-phosphate (12-methyl-tetradecanoyl, anteiso-C15) + CoA  (cytosol)
   Genes: (WP_000258971.1 or WP_000610842.1) or (IGO_RS17940 and IGO_RS16545)

83. anteisopentadecanoyl-1-acylglycerol-3-phosphate O-acyltransferase (ACOAAGPATAI15), EC 2.3.1.51
   1-anteisopentadecanoyl-sn-glycerol 3-phosphate (12-methyl-tetradecanoyl, anteiso-C15) + fa4coa,Anteiso-C15:0 CoA Anteisopentadecanoyl-CoA → CoA + H+ + 1,2-dianteisopentadecanoyl-sn-glycerol 3-phosphate (12-methyl-tetradecanoyl, anteiso-C15)  (cytosol)
   Genes: WP_000277795.1 or WP_000616563.1 or IGO_RS00645 or IGO_RS10210

84. anteisopentadecanoyl-phosphatidate cytidylyltransferase (DASYNAI15), EC 2.7.7.41
   CTP + H+ + 1,2-dianteisopentadecanoyl-sn-glycerol 3-phosphate (12-methyl-tetradecanoyl, anteiso-C15) → CDP-1,2-dianteisopentadecanoylglycerol (12-methyl-tetradecanoyl, anteiso-C15) + Diphosphate  (cytosol)
   Genes: WP_000813595.1 or IGO_RS17785

85. anteisopentadecanoyl-CDPdiacylglycerolsn-glycerol-3-phosphate 3-phosphatidyltransferase (PGSAAI15), EC 2.7.8.5
   CDP-1,2-dianteisopentadecanoylglycerol (12-methyl-tetradecanoyl, anteiso-C15) + Glycerol 3-phosphate → CMP + H+ + Phosphatidylglycerophosphate (12-methyl-tetradecanoyl, anteiso-C15)  (cytosol)
   Genes: IGO_RS17590 or WP_001052980.1

86. anteisopentadecanoyl-Phosphatidylglycerophosphate phosphohydrolase (PGPPAI15), EC 3.1.3.27
   H2O + Phosphatidylglycerophosphate (12-methyl-tetradecanoyl, anteiso-C15) → Phosphatidylglycerol (12-methyl-tetradecanoyl, anteiso-C15) + phosphate  (cytosol)
   Genes: WP_000665097.1 or (IGO_RS22490 or IGO_RS05705 or IGO_RS10545)

87. anteisopentadecanoyl-CDPdiacylglycerol-serine O-phosphatidyltransferase (PSSAAI15), EC 2.7.8.8
   CDP-1,2-dianteisopentadecanoylglycerol (12-methyl-tetradecanoyl, anteiso-C15) + L-serine → CMP + H+ + Phosphatidylserine (12-methyl-tetradecanoyl, anteiso-C15)  (cytosol)
   Genes: IGO_RS04175 or WP_000285425.1 or WP_002038081.1 or IGO_RS06370

88. anteisopentadecanoyl-phosphatidylserine decarboxylase (PSDAI15), EC 4.1.1.65
   H+ + Phosphatidylserine (12-methyl-tetradecanoyl, anteiso-C15) → CO2 + Phosphatidylethanolamine (12-methyl-tetradecanoyl, anteiso-C15)  (cytosol)
   Genes: IGO_RS20445 or WP_001254986.1

89. anteisoheptadecanoyl-glycerol-3-phosphate O-acyltransferase (G3PATAI17), EC 2.3.1.15
   fa12coa,Anteiso-C17:0 CoA Anteisoheptadecanoyl-CoA + Glycerol 3-phosphate → 1-anteisoheptadecanoyl-sn-glycerol 3-phosphate (14-methyl-hexadecanoyl, anteiso-C17) + CoA  (cytosol)
   Genes: (WP_000610842.1 or WP_000258971.1) or (IGO_RS16545 and IGO_RS17940)

90. anteisoheptadecanoyl-1-acylglycerol-3-phosphate O-acyltransferase (ACOAAGPATAI17), EC 2.3.1.51
   1-anteisoheptadecanoyl-sn-glycerol 3-phosphate (14-methyl-hexadecanoyl, anteiso-C17) + fa12coa,Anteiso-C17:0 CoA Anteisoheptadecanoyl-CoA → CoA + 1,2-dianteisoheptadecanoyl-sn-glycerol 3-phosphate (14-methyl-hexadecanoyl, anteiso-C17)  (cytosol)
   Genes: IGO_RS10210 or WP_000616563.1 or IGO_RS00645 or WP_000277795.1

91. anteisoheptadecanoyl-phosphatidate cytidylyltransferase (DASYNAI17), EC 2.7.7.41
   CTP + H+ + 1,2-dianteisoheptadecanoyl-sn-glycerol 3-phosphate (14-methyl-hexadecanoyl, anteiso-C17) → CDP-1,2-dianteisoheptadecanoylglycerol (14-methyl-hexadecanoyl, anteiso-C17) + Diphosphate  (cytosol)
   Genes: WP_000813595.1 or IGO_RS17785

92. anteisoheptadecanoyl-CDPdiacylglycerolsn-glycerol-3-phosphate 3-phosphatidyltransferase (PGSAAI17), EC 2.7.8.5
   CDP-1,2-dianteisoheptadecanoylglycerol (14-methyl-hexadecanoyl, anteiso-C17) + Glycerol 3-phosphate → CMP + H+ + Phosphatidylglycerophosphate (14-methyl-hexadecanoyl, anteiso-C17)  (cytosol)
   Genes: WP_001052980.1 or IGO_RS17590

93. anteisoheptadecanoyl-Phosphatidylglycerophosphate phosphohydrolase (PGPPAI17), EC 3.1.3.27
   H2O + Phosphatidylglycerophosphate (14-methyl-hexadecanoyl, anteiso-C17) → Phosphatidylglycerol (14-methyl-hexadecanoyl, anteiso-C17) + phosphate  (cytosol)
   Genes: WP_000665097.1 or (IGO_RS22490 or IGO_RS10545 or IGO_RS05705)

94. anteisoheptadecanoyl-CDPdiacylglycerol-serine O-phosphatidyltransferase (PSSAAI17), EC 2.7.8.8
   CDP-1,2-dianteisoheptadecanoylglycerol (14-methyl-hexadecanoyl, anteiso-C17) + L-serine → CMP + H+ + Phosphatidylserine (14-methyl-hexadecanoyl, anteiso-C17)  (cytosol)
   Genes: IGO_RS04175 or WP_002038081.1 or WP_000285425.1 or IGO_RS06370

95. anteisoheptadecanoyl-phosphatidylserine decarboxylase (PSDAI17), EC 4.1.1.65
   H+ + Phosphatidylserine (14-methyl-hexadecanoyl, anteiso-C17) → CO2 + Phosphatidylethanolamine (14-methyl-hexadecanoyl, anteiso-C17)  (cytosol)
   Genes: WP_001254986.1 or IGO_RS20445

96. anteisoheptadecanoyl-phosphatidic acid phosphatase (PAAI17P), EC 3.1.3.4
   H2O + 1,2-dianteisoheptadecanoyl-sn-glycerol 3-phosphate (14-methyl-hexadecanoyl, anteiso-C17) → 1,2-Dianteisoheptadecanoyl-sn-glycerol + phosphate  (cytosol)

97. anteisoheptadecanoyl-UDP-glucosyltransferase (monoglucosyl) (AIHDUDPMG)
   1,2-Dianteisoheptadecanoyl-sn-glycerol + UDPglucose ⇌ H+ + Monoglucosyl-1,2 dianteisoheptadecanoylglycerol + UDP  (cytosol)
   Genes: IGO_RS01910

98. anteisoheptadecanoyl-UDP-glucosyltransferase (diglucosyl) (AIHDUPDG)
   Monoglucosyl-1,2 dianteisoheptadecanoylglycerol + UDPglucose ⇌ Diglucosyl-1,2 dianteisoheptadecanoylglycerol + H+ + UDP  (cytosol)
   Genes: IGO_RS01910

99. anteisoheptadecanoyl-Diacylglycerol kinase (IAHDGK), EC 2.7.1.107
   1,2-Dianteisoheptadecanoyl-sn-glycerol + ATP → ADP + H+ + 1,2-dianteisoheptadecanoyl-sn-glycerol 3-phosphate (14-methyl-hexadecanoyl, anteiso-C17)  (cytosol)
   Genes: IGO_RS20265 or WP_000715513.1 or WP_000085758.1 or WP_000977668.1

100. isotetradecanoyl-glycerol-3-phosphate O-acyltransferase (G3PATI14), EC 2.3.1.15
   Glycerol 3-phosphate + H+ + fa1coa,Iso-C14:0 CoA Isotetradecanoyl-CoA → 1-isotetradecanoyl-sn-glycerol 3-phosphate (12-methyl-tridecanoyl, iso-C14) + CoA  (cytosol)
   Genes: (WP_000258971.1 or WP_000610842.1) or (IGO_RS16545 and IGO_RS17940)